Megasphaera_sp__UPII_135-E_SEED_model (LuisSoares/MMinte): Geraniol degradation
Organism: Megasphaera sp. UPII 135-E
3 reactions and 2 genes.
The model file names no subsystems; reactions are grouped by the subsystem or pathway that their identifiers have in BiGG, VMH, KEGG or MetaCyc, so a group may be only a fragment of its pathway.

- H2O + NAD + Geranial <-> NADH + 2 H+ + Geranic acid in the cytosol_0. rxn07875 (EC 1.2.1.-, 1.2.1.86), encoded by RefSeq.1000569.4.NZ_AFUG01000035.CDS.8572.9606.rev or fig|1000569.4.peg.981.
- H2O + NAD + (R)-(+)-Citronellal <-> NADH + 2 H+ + Citronellate in the cytosol_0. rxn07876 (EC 1.2.1.-), encoded by RefSeq.1000569.4.NZ_AFUG01000035.CDS.8572.9606.rev or fig|1000569.4.peg.981.
- H2O + NAD + (S)-(-)-Citronellal <-> NADH + 2 H+ + Citronellate in the cytosol_0. rxn07885 (EC 1.2.1.-), encoded by RefSeq.1000569.4.NZ_AFUG01000035.CDS.8572.9606.rev or fig|1000569.4.peg.981.